Organism: Homo sapiens
Category: Metabolite Pathway / Metabolic

Summary:
A triglyceride (TG, triacylglycerol, TAG, or triacylglyceride) is an ester derived from glycerol and three fatty acids. Triglycerides are the main constituents of body fat in humans and other animals, as well as vegetable fat. They are also present in the blood to enable the bidirectional transference of adipose fat and blood glucose from the liver, and are a major component of human skin oils. (Wikipedia) De novo biosynthesis of triglycerides is also known as the phosphatidic acid pathway, and it is mainly associated with the liver and adipose tissue. All membrane-localized enzymes are coloured dark green in the image. First, dihydroxyacetone phosphate (or glycerone phosphate) from glycolysis is used by the cytosolic enzyme glycerol-3-phosphate dehydrogenase [NAD(+)] to synthesize sn-glycerol 3-phosphate. Second, the mitochondrial outer membrane enzyme glycerol-3-phosphate acyltransferase esterifies an acyl-group to the sn-1 position of sn-glycerol 3-phosphate to form 1-acyl-sn-glycerol 3-phosphate (lysophosphatidic acid or LPA). The next three steps are localized to the endoplasmic reticulum membrane. The enzyme 1-acyl-sn-glycerol-3-phosphate acyltransferase converts LPA into phosphatidic acid (1,2-diacyl-sn-glycerol 3-phosphate) by esterifying an acyl-group to the sn-2 position of the glycerol backbone. Next, magnesium-dependent phosphatidate phosphatase catalyzes the conversion of phosphatidic acid into diacylglycerol. Last, the enzyme diacylglycerol O-acyltransferase synthesizes triacylglycerol from diacylglycerol and a fatty acyl-CoA.

Proteins:
Glycerol-3-phosphate acyltransferase 1, mitochondrial (GPAM, Q9HCL2); Glycerol-3-phosphate dehydrogenase [NAD(+)], cytoplasmic (GPD1, P21695); 1-acyl-sn-glycerol-3-phosphate acyltransferase alpha (AGPAT1, Q99943); Diacylglycerol O-acyltransferase 1 (DGAT1, O75907); Phosphatidate phosphatase LPIN1 (LPIN1, Q14693)

Metabolites:
Coenzyme A; DG(20:0/18:1(11Z)/0:0); Dihydroxyacetone phosphate; Eicosanoyl-CoA; Glycerol 3-phosphate; Hydrogen Ion; LPA(20:0/0:0); NAD; NADH; PA(20:0/18:1(11Z)); Phosphate; TG(20:0/18:1(11Z)/18:3(9Z,12Z,15Z)); Water; alpha-Linolenoyl-CoA; cis-Vaccenoyl-CoA

Reactions:
1. NADH + Dihydroxyacetone phosphate + Hydrogen Ion => NAD + Glycerol 3-phosphate; catalysed by Glycerol-3-phosphate dehydrogenase [NAD(+)], cytoplasmic (GPD1)
2. Eicosanoyl-CoA + Glycerol 3-phosphate => Coenzyme A + LPA(20:0/0:0); catalysed by Glycerol-3-phosphate acyltransferase 1, mitochondrial (GPAM)
3. LPA(20:0/0:0) + cis-Vaccenoyl-CoA => Coenzyme A + PA(20:0/18:1(11Z)); catalysed by 1-acyl-sn-glycerol-3-phosphate acyltransferase alpha (AGPAT1)
4. PA(20:0/18:1(11Z)) + Water => DG(20:0/18:1(11Z)/0:0) + Phosphate; catalysed by Phosphatidate phosphatase LPIN1 (LPIN1)
5. alpha-Linolenoyl-CoA + DG(20:0/18:1(11Z)/0:0) => Coenzyme A + TG(20:0/18:1(11Z)/18:3(9Z,12Z,15Z)); catalysed by Diacylglycerol O-acyltransferase 1 (DGAT1)

Linked pathways:
Glycolysis via Dihydroxyacetone phosphate

References:
PMID 18238778, PMID 21873652, PMID 16214399, PMID 8944226, PMID 24549054, PMID 7772607, PMID 14702039, PMID 17974005

Pathway: De Novo Triacylglycerol Biosynthesis TG(20:0/18:1(11Z)/18:3(9Z,12Z,15Z)) (SMP0019084, PW019959)